One subsystem of Dickeya_0 (cgj-tang/MAMBO_MCMC_run), a genome-scale metabolic model of Dickeya parazeae Ech586: 3 reactions and 2 genes.
The model file names no subsystems; reactions are grouped by the subsystem or pathway that their identifiers have in BiGG, VMH, KEGG or MetaCyc, so a group may be only a fragment of its pathway.

reaction | equation | compartment | EC | gene rule | PMID
rxn07680 | NAD + 3-Hydroxy-OPC8-CoA <=> NADH + H+ + 3-Oxo-OPC8-CoA | cytosol_0 | 1.1.1.211, 1.1.1.35 | (fig|590409.4.peg.2814) or (fig|590409.4.peg.203) | -
rxn07688 | NAD + 3-Hydroxy-OPC4-CoA <=> NADH + H+ + 3-Oxo-OPC4-CoA | cytosol_0 | 1.1.1.211, 1.1.1.35 | (fig|590409.4.peg.203) or (fig|590409.4.peg.2814) | -
rxn07684 | NAD + 3-Hydroxy-OPC6-CoA <=> NADH + H+ + 3-Oxo-OPC6-CoA | cytosol_0 | 1.1.1.211, 1.1.1.35 | (fig|590409.4.peg.203) or (fig|590409.4.peg.2814) | -

Genes: fig|590409.4.peg.2814, fig|590409.4.peg.203

Subsystem: alpha-Linolenic acid metabolism